One subsystem of SRR9206446.asm1 (Gibbons-Lab/2021_microbiome_course_data), a genome-scale metabolic model of an organism or community that the file does not name: 9 reactions and 8 genes.
The model file names no subsystems; reactions are grouped by the subsystem or pathway that their identifiers have in BiGG, VMH, KEGG or MetaCyc, so a group may be only a fragment of its pathway.

- 3-Methylbut-2-enoyl-CoA + ATP + Bicarbonate → 3-Methylglutaconyl-CoA + ADP + H+ + Phosphate in the cytosol. Methylcrotonoyl-CoA carboxylase (EC 6.4.1.4), encoded by k141_90_25 or (k141_90_23 and k141_90_25).
- 3-Methylglutaconyl-CoA + H2O ⇌ Hydroxymethylglutaryl CoA in the cytosol. Methylglutaconyl-CoA hydratase (EC 4.2.1.18), no gene assigned.
- 4-Methyl-2-oxopentanoate + CoA + NAD+ ⇌ CO2 + Isovaleryl-CoA + NADH in the cytosol. 2-oxoisovalerate dehydrogenase (acylating; 4-methyl-2-oxopentaoate) (EC 1.2.1.25), encoded by (k141_115_72 and k141_49_29) or (k141_17_31 and k141_49_29) or (k141_49_29 and k141_49_30) or (k141_115_72 and k141_49_29 and k141_49_30) or (k141_17_31 and k141_49_29 and k141_49_30).
- 3-Methyl-2-oxobutanoate + CoA + NAD+ → CO2 + Isobutyryl-CoA + NADH in the cytosol. 2-oxoisovalerate dehydrogenase (acylating; 3-methyl-2-oxobutanoate) (EC 1.2.1.25), encoded by (k141_115_72 and k141_49_29) or (k141_17_31 and k141_49_29) or (k141_49_29 and k141_49_30) or (k141_115_72 and k141_49_29 and k141_49_30) or (k141_17_31 and k141_49_29 and k141_49_30).
- (S)-3-Methyl-2-oxopentanoate + CoA + NAD+ → 2-Methylbutanoyl-CoA + CO2 + NADH in the cytosol. 2-oxoisovalerate dehydrogenase (acylating; 3-methyl-2-oxopentanoate) (EC 1.2.1.25), encoded by (k141_115_72 and k141_49_29) or (k141_17_31 and k141_49_29) or (k141_49_29 and k141_49_30) or (k141_115_72 and k141_49_29 and k141_49_30) or (k141_17_31 and k141_49_29 and k141_49_30).
- 2-Methylbutanoyl-CoA + FAD → Trans-2-Methylbut-2-enoyl-CoA + FADH2 in the cytosol. 2-oxoisovalerate dehydrogenase (acylating; 3-methyl-2-oxopentanoate) (EC 1.3.99.3), no gene assigned.
- Trans-2-Methylbut-2-enoyl-CoA + H2O → (S)-3-Hydroxy-2-methylbutyryl-CoA in the cytosol. 2 Methylprop 2 enoyl CoA  2 Methylbut 2 enoyl CoA (EC 4.2.1.17), encoded by k141_126_22.
- (S)-3-Hydroxy-2-methylbutyryl-CoA + NAD+ ⇌ 2-Methyl-3-acetoacetyl-CoA + H+ + NADH in the cytosol. 3 hydroxyacyl CoA dehydrogenase  2 Methylacetoacetyl CoA (EC 1.1.1.178, 1.1.1.35), encoded by k141_6_26.
- 2-Methyl-3-acetoacetyl-CoA + CoA → Acetyl-CoA + Propanoyl-CoA in the cytosol. 2-Methylacetyl-CoA thiolase (EC 2.3.1.16, 2.3.1.9), no gene assigned.

Genes: k141_126_22, k141_6_26, k141_90_25, k141_90_23, k141_115_72, k141_49_29, k141_17_31, k141_49_30

Subsystem: Valine, leucine and isoleucine degradation